One subsystem of sci_primary_model (kaist-sbml/gem), a genome-scale metabolic model of an organism or community that the file does not name: 3 reactions and 3 genes.

- D-Glutamate <=> L-Glutamate in the cytoplasm. glutamate racemase (EC 5.1.1.3), encoded by B446_05360.
- UDP-N-acetylmuramate + L-Alanine + ATP => UDP-N-acetylmuramoyl-L-alanine + H+ + Phosphate + ADP in the cytoplasm. UDP-N-acetylmuramoyl-L-alanine synthetase (EC 6.3.2.8), encoded by B446_28400.
- D-Glutamate + UDP-N-acetylmuramoyl-L-alanine + ATP => H+ + UDP-N-acetylmuramoyl-L-alanyl-D-glutamate + Phosphate + ADP in the cytoplasm. UDP-N-acetylmuramoyl-L-alanyl-D-glutamate synthetase (EC 6.3.2.9), encoded by B446_10940.

Subsystem: D-Glutamine and D-glutamate metabolism